Alternate Carbon Metabolism in an organism or community that the file does not name
Subsystem of GCF_900116735.1 (pascalaldo/bigg_models_data), a genome-scale metabolic model of an organism or community that the file does not name. It holds 81 reactions and 114 genes.
The model file names no subsystems; reactions are grouped by the subsystem or pathway that their identifiers have in BiGG, VMH, KEGG or MetaCyc, so a group may be only a fragment of its pathway.

- 3-Hydroxypropanal + H+ + NADPH ⇌ 1,3-Propanediol + NADP+ in the cytosol. 1,3-propanediol dehydrogenase, encoded by CLOINNGCF_900116735_01035.
- Arbutin 6-phosphate + H2O → D-Glucose 6-phosphate + Hydroquinone in the cytosol. Arbutin 6-phosphate glucohydrolase (EC 3.2.1.86), encoded by CLOINNGCF_900116735_01060 or CLOINNGCF_900116735_03780 or CLOINNGCF_900116735_03945 or CLOINNGCF_900116735_05660 or CLOINNGCF_900116735_13140 or (CLOINNGCF_900116735_02295 and CLOINNGCF_900116735_03780).
- D-Glucose 1-phosphate ⇌ D-Glucose 6-phosphate in the cytosol. Phosphoglucomutase (EC 5.4.2.2, 5.4.2.5, 5.4.2.8), encoded by CLOINNGCF_900116735_06415 or CLOINNGCF_900116735_07970 or CLOINNGCF_900116735_09870.
- Acetoacetate + Acetyl-CoA → Acetoacetyl-CoA + Acetate in the cytosol. Acetyl-CoA:acetoacetyl-CoA transferase (EC 2.8.3.8, 2.8.3.9), encoded by CLOINNGCF_900116735_17280.
- Adenosine + H2O → Adenine + D-Ribose in the cytosol. Adenosine hydrolase (EC 3.2.2.1, 3.2.2.7, 3.2.2.8), encoded by CLOINNGCF_900116735_15970.
- ATP + D-Ribose → ADP + H+ + Alpha-D-Ribose 5-phosphate in the cytosol. Ribokinase (EC 2.7.1.15), encoded by CLOINNGCF_900116735_08165 or CLOINNGCF_900116735_08565 or CLOINNGCF_900116735_15965.
- Alpha-D-Ribose 1-phosphate ⇌ Alpha-D-Ribose 5-phosphate in the cytosol. Phosphopentomutase (EC 5.4.2.2, 5.4.2.7), encoded by CLOINNGCF_900116735_21260.
- H2O + Alpha-D-Ribose 5-phosphate → Phosphate + D-Ribose in the cytosol. Ribose 5-phosphate phosphatase, encoded by CLOINNGCF_900116735_01745 or CLOINNGCF_900116735_07865 or CLOINNGCF_900116735_07970 or CLOINNGCF_900116735_13330 or CLOINNGCF_900116735_18400.
- Butanol + NAD+ ⇌ Butanal + H+ + NADH in the cytosol. Alcohol dehydrogenase (butanol) (EC 1.1.1.-), no gene assigned.
- Allantoate + 2 H2O + 2 H+ → CO2 + 2 Ammonium + (-)-Ureidoglycolate in the cytosol. Allantoate amidohydrolase (EC 3.5.3.9), encoded by CLOINNGCF_900116735_15485.
- N-Acetyl-D-mannosamine 6-phosphate ⇌ N-Acetyl-D-glucosamine 6-phosphate in the cytosol. N-acetylmannosamine 6-phosphate epimerase (EC 5.1.3.9), encoded by CLOINNGCF_900116735_02830 or CLOINNGCF_900116735_18300.
- N-Acetyl-D-glucosamine 6-phosphate + H2O → Acetate + D-Glucosamine 6-phosphate in the cytosol. N-acetylglucosamine-6-phosphate deacetylase (EC 3.5.1.25), encoded by CLOINNGCF_900116735_01780 or CLOINNGCF_900116735_07275 or CLOINNGCF_900116735_10175.
- D-Glucosamine 6-phosphate + H2O → D-Fructose 6-phosphate + Ammonium in the cytosol. Glucosamine-6-phosphate deaminase (EC 3.5.99.6), encoded by CLOINNGCF_900116735_01760 or CLOINNGCF_900116735_06850 or CLOINNGCF_900116735_15920.
- D-Fructose 6-phosphate + H2O → D-Fructose + Phosphate in the cytosol. D-fructose 6-phosphate phosphatase, encoded by CLOINNGCF_900116735_01745 or CLOINNGCF_900116735_07865 or CLOINNGCF_900116735_07970 or CLOINNGCF_900116735_13330 or CLOINNGCF_900116735_17850 or CLOINNGCF_900116735_18400.
- ATP + D-Fructose → ADP + D-Fructose 6-phosphate + H+ in the cytosol. Hexokinase (D-fructose:ATP) (EC 2.7.1.1, 2.7.1.4), encoded by CLOINNGCF_900116735_09645.
- D-Mannitol 1-phosphate + NAD+ ⇌ D-Fructose 6-phosphate + H+ + NADH in the cytosol. Mannitol-1-phosphate 5-dehydrogenase (EC 1.1.1.17), encoded by CLOINNGCF_900116735_05860 or CLOINNGCF_900116735_20150 or CLOINNGCF_900116735_20285 or CLOINNGCF_900116735_20290.
- D-Mannose 6-phosphate ⇌ D-Fructose 6-phosphate in the cytosol. Mannose-6-phosphate isomerase (EC 5.3.1.8), encoded by CLOINNGCF_900116735_05840 or CLOINNGCF_900116735_06020 or CLOINNGCF_900116735_14355 or CLOINNGCF_900116735_14500.
- NAD+ + D-Sorbitol 6-phosphate ⇌ D-Fructose 6-phosphate + H+ + NADH in the cytosol. Sorbitol-6-phosphate dehydrogenase (EC 1.1.1.140), encoded by CLOINNGCF_900116735_06215.
- L-ascorbate-6-phosphate + H2O → 3-keto-L-gulonate-6-phosphate + H+ in the cytosol. L-ascorbate 6-phosphate lactonase (EC 3.1.1.-), encoded by CLOINNGCF_900116735_19840.
- 3-keto-L-gulonate-6-phosphate + H+ → CO2 + L-Xylulose 5-phosphate in the cytosol. 3-keto-L-gulonate 6-phosphate decarboxylase (EC 4.1.1.85), no gene assigned.
- L-Xylulose 5-phosphate → L-Ribulose 5-phosphate in the cytosol. L-xylulose 5-phosphate 3-epimerase (EC 5.-.-.-, 5.1.3.22), encoded by CLOINNGCF_900116735_19870.
- L-Ribulose 5-phosphate ⇌ D-Xylulose 5-phosphate in the cytosol. L-ribulose-phosphate 4-epimerase (EC 5.1.3.4), encoded by CLOINNGCF_900116735_06295 or CLOINNGCF_900116735_18005 or CLOINNGCF_900116735_19865.
- 6-Phospho-beta-D-glucosyl-(1,4)-D-glucose + H2O → D-Glucose 6-phosphate + D-Glucose in the cytosol. 6-phospho-beta-glucosidase, encoded by CLOINNGCF_900116735_01060 or CLOINNGCF_900116735_02295 or CLOINNGCF_900116735_03780 or CLOINNGCF_900116735_05660 or CLOINNGCF_900116735_13140.
- Acetyl-CoA + Butyrate (n-C4:0) → Acetate + Butanoyl-CoA in the cytosol. Acetyl-CoA:butyrate-CoA transferase (EC 2.8.3.8), no gene assigned.
- Cyclic diguanosine monophosphate + H2O → 5-Phosphoguanylyl(3->5)guanosine + H+ in the cytosol. 3,5-cyclic-nucleotide phosphodiesterase, encoded by CLOINNGCF_900116735_00475 or CLOINNGCF_900116735_03535 or CLOINNGCF_900116735_04730 or CLOINNGCF_900116735_12715 or CLOINNGCF_900116735_13860 or CLOINNGCF_900116735_14935 or CLOINNGCF_900116735_17960 or CLOINNGCF_900116735_18390 or CLOINNGCF_900116735_18815.
- Cytidine + H2O → Cytosine + D-Ribose in the cytosol. Cytidine hydrolase (EC 3.2.2.3, 3.2.2.8), encoded by CLOINNGCF_900116735_15970.
- Diacetylchitobiose-6-phosphate + H2O → N-Acetyl-D-glucosamine 6-phosphate + N-Acetyl-D-glucosamine in the cytosol. Diacetylchitobiose-6-phosphate hydrolase, encoded by CLOINNGCF_900116735_05450.
- ATP + Deoxyribose → 2-Deoxy-D-ribose 5-phosphate + ADP + H+ in the cytosol. Deoxyribokinase (EC 2.7.1.15), encoded by CLOINNGCF_900116735_15965.
- 2-Deoxy-D-ribose 5-phosphate → Acetaldehyde + Glyceraldehyde 3-phosphate in the cytosol. Deoxyribose-phosphate aldolase (EC 4.1.2.4), encoded by CLOINNGCF_900116735_14460 or CLOINNGCF_900116735_14595.
- Acetaldehyde + H2O + NAD+ → Acetate + 2 H+ + NADH in the cytosol. Aldehyde dehydrogenase (acetaldehyde, NAD) (EC 1.2.1.3, 1.2.1.5), encoded by CLOINNGCF_900116735_03405.
- Acetaldehyde + H2O + NADP+ → Acetate + 2 H+ + NADPH in the cytosol. Aldehyde dehydrogenase (acetaldehyde, NADP) (EC 1.2.1.-, 1.2.1.4, 1.2.1.5), encoded by CLOINNGCF_900116735_01035 or CLOINNGCF_900116735_08755.
- Glyceraldehyde 3-phosphate + H2O → D-Glyceraldehyde + Phosphate in the cytosol. Glyceraldehyde-3-phosphate phosphatase, encoded by CLOINNGCF_900116735_07970.
- D-Glyceraldehyde + H+ + NADH ⇌ Glycerol + NAD+ in the cytosol. Alcohol dehydrogenase (glycerol) (EC 1.1.1.21, 1.1.1.72), encoded by CLOINNGCF_900116735_07645.
- Glycerol + NAD+ → Dihydroxyacetone + H+ + NADH in the cytosol. Glycerol dehydrogenase (EC 1.1.1.6), encoded by CLOINNGCF_900116735_14785.
- Dihydroxyacetone + Phosphoenolpyruvate → Dihydroxyacetone phosphate + Pyruvate in the cytosol. Dihydroxyacetone phosphotransferase (EC 2.7.1.121), encoded by CLOINNGCF_900116735_07175 or (CLOINNGCF_900116735_07180 and CLOINNGCF_900116735_07630) or (CLOINNGCF_900116735_02700 and CLOINNGCF_900116735_07635 and CLOINNGCF_900116735_16140).
- Dihydroxyacetone phosphate + H2O → Dihydroxyacetone + Phosphate in the cytosol. Alkaline phosphatase (EC 3.1.3.1, 3.1.3.2), encoded by CLOINNGCF_900116735_07970.
- L-Fuculose 1-phosphate ⇌ Dihydroxyacetone phosphate + L-Lactaldehyde in the cytosol. L-fuculose 1-phosphate aldolase (EC 4.1.2.17), encoded by CLOINNGCF_900116735_07620 or CLOINNGCF_900116735_10010 or CLOINNGCF_900116735_16220.
- Glycerol 3-phosphate + NADP+ ⇌ Dihydroxyacetone phosphate + H+ + NADPH in the cytosol. Glycerol-3-phosphate dehydrogenase (NADP) (EC 1.1.1.94), encoded by CLOINNGCF_900116735_11425 or CLOINNGCF_900116735_16125.
- D-Tagatose 1,6-biphosphate ⇌ Dihydroxyacetone phosphate + Glyceraldehyde 3-phosphate in the cytosol. Tagatose-bisphosphate aldolase (EC 4.1.2.40), encoded by CLOINNGCF_900116735_06240 or CLOINNGCF_900116735_10000 or (CLOINNGCF_900116735_06240 and CLOINNGCF_900116735_09305).
- H2O + L-Lactaldehyde + NAD+ → 2 H+ + L-Lactate + NADH in the cytosol. Lactaldehyde dehydrogenase (EC 1.2.1.22), encoded by CLOINNGCF_900116735_03405.
- ATP + Glycerol → ADP + Glycerol 3-phosphate + H+ in the cytosol. Glycerol kinase (EC 2.7.1.30), encoded by CLOINNGCF_900116735_12950.
- Glycerol 3-phosphate + H2O → Glycerol + Phosphate in the cytosol. Glycerol-3-phosphatase (EC 3.1.3.2, 3.1.3.21), encoded by CLOINNGCF_900116735_07865 or CLOINNGCF_900116735_13330.
- 2-Deoxy-D-ribose 1-phosphate ⇌ 2-Deoxy-D-ribose 5-phosphate in the cytosol. Phosphopentomutase 2 (deoxyribose) (EC 5.4.2.7), encoded by CLOINNGCF_900116735_21260.
- D-Fructose 1-phosphate + H2O → D-Fructose + Phosphate in the cytosol. D-fructose 1-phosphate phosphatase, encoded by CLOINNGCF_900116735_01745 or CLOINNGCF_900116735_07970 or CLOINNGCF_900116735_13330 or CLOINNGCF_900116735_18400.
- H2O + Sucrose 6-phosphate → D-Fructose + D-Glucose 6-phosphate in the cytosol. Beta-fructofuranosidase (EC 3.2.1.26), encoded by CLOINNGCF_900116735_09650.
- ATP + D-Fructose 1-phosphate → ADP + D-Fructose 1,6-bisphosphate + H+ in the cytosol. Fructose-1-phosphate kinase (EC 2.7.1.56), encoded by CLOINNGCF_900116735_09580 or CLOINNGCF_900116735_14345.
- H2O + Melibiose → D-Galactose + D-Glucose in the cytosol. A-galactosidase (melibiose) (EC 3.2.1.22), encoded by CLOINNGCF_900116735_10190.
- ATP + D-Galactose ⇌ ADP + Alpha-D-Galactose 1-phosphate + H+ in the cytosol. Galactokinase (EC 2.7.1.6), encoded by CLOINNGCF_900116735_14270.
- Galactitol 1-phosphate + NAD+ ⇌ H+ + NADH + D-Tagatose 6-phosphate in the cytosol. Galactitol-1-phosphate dehydrogenase (EC 1.1.1.251), encoded by CLOINNGCF_900116735_06265 or CLOINNGCF_900116735_06520 or CLOINNGCF_900116735_06555.
- ATP + D-Tagatose 6-phosphate → ADP + H+ + D-Tagatose 1,6-biphosphate in the cytosol. Phosphofructokinase (EC 2.7.1.11, 2.7.1.144, 2.7.1.56), encoded by CLOINNGCF_900116735_09580 or CLOINNGCF_900116735_13460.
- 6-Phospho-D-gluconate + H2O → D-Gluconate + Phosphate in the cytosol. Phosphogluconate phosphatase, encoded by CLOINNGCF_900116735_07970.
- D-Gluconate + NAD+ ⇌ 5-Dehydro-D-gluconate + H+ + NADH in the cytosol. 5-keto-D-gluconate 5-reductase, encoded by CLOINNGCF_900116735_17825.
- H+ + Hydroxypyruvate + NADH → (R)-Glycerate + NAD+ in the cytosol. Hydroxypyruvate reductase (NADH) (EC 1.1.1.26, 1.1.1.29, 1.1.1.81), encoded by CLOINNGCF_900116735_20230 or CLOINNGCF_900116735_20240.
- H+ + Hydroxypyruvate + NADPH → (R)-Glycerate + NADP+ in the cytosol. Hydroxypyruvate reductase (NADPH) (EC 1.1.1.79, 1.1.1.81), encoded by CLOINNGCF_900116735_20240.
- 2-Inosose + H+ + NADPH → Myo-Inositol + NADP+ in the cytosol. Ketoinositol reductase, encoded by CLOINNGCF_900116735_16790 or CLOINNGCF_900116735_17780.
- H2O + Lactose → D-Galactose + D-Glucose in the periplasm. B-galactosidase (EC 3.2.1.108, 3.2.1.23), no gene assigned.
- H2O + 2(alpha-D-Mannosyl-6-phosphate)-D-glycerate → (R)-Glycerate + D-Mannose 6-phosphate in the cytosol. 2-O-alpha-mannosyl-6-phosphate-D-glycerate hydrolase (EC 3.2.1.170), encoded by CLOINNGCF_900116735_17150.
- H2O + D-Mannose 6-phosphate → D-Mannose + Phosphate in the cytosol. Mannose 6-phosphate phosphatase, encoded by CLOINNGCF_900116735_01745 or CLOINNGCF_900116735_07865 or CLOINNGCF_900116735_07970 or CLOINNGCF_900116735_13330 or CLOINNGCF_900116735_17850.
- ATP + D-Mannose → ADP + H+ + D-Mannose 6-phosphate in the cytosol. Hexokinase (D-mannose:ATP) (EC 2.7.1.1, 2.7.1.7), encoded by CLOINNGCF_900116735_17760.
- D-Mannose 1-phosphate ⇌ D-Mannose 6-phosphate in the cytosol. Phosphomannomutase (EC 5.4.2.8), encoded by CLOINNGCF_900116735_16135.
- 2-Oxobutanoate + CoA → Formate + Propanoyl-CoA in the cytosol. 2-Oxobutanoate formate lyase (EC 2.3.1.54), encoded by CLOINNGCF_900116735_00590 or CLOINNGCF_900116735_08415 or (CLOINNGCF_900116735_00585 and CLOINNGCF_900116735_18155) or (CLOINNGCF_900116735_00585 and CLOINNGCF_900116735_18295) or (CLOINNGCF_900116735_09275 and CLOINNGCF_900116735_09280).
- Phosphate + Propanoyl-CoA → CoA + Propanoyl phosphate in the cytosol. Phosphate acetyltransferase (EC 2.3.1.222, 2.3.1.8), encoded by CLOINNGCF_900116735_08180.
- ADP + Propanoyl phosphate ⇌ ATP + Propionate (n-C3:0) in the cytosol. Propionate kinase (EC 2.7.2.15), encoded by CLOINNGCF_900116735_10755.
- 2-Phosphoglycolate + H2O → Glycolate + Phosphate in the cytosol. Phosphoglycolate phosphatase (EC 3.1.3.18), encoded by CLOINNGCF_900116735_02565 or CLOINNGCF_900116735_04450 or CLOINNGCF_900116735_16005 or CLOINNGCF_900116735_17770 or CLOINNGCF_900116735_20655.
- Glycolate + Menaquinone 8 → Glyoxylate + Menaquinol 8 in the cytosol. Glycolate oxidase, no gene assigned.
- 2-Demethylmenaquinone 8 + Glycolate → 2-Demethylmenaquinol 8 + Glyoxylate in the cytosol. Glycolate oxidase, no gene assigned.
- H2O + Sucrose → D-Fructose + D-Glucose in the cytosol. Sucrose hydrolyzing enzyme (EC 2.4.1.10, 2.4.1.4, 2.4.1.9, 3.2.1.10, 3.2.1.20, 3.2.1.26, 3.2.1.48), encoded by CLOINNGCF_900116735_09650.
- H2O + Alpha,alpha'-Trehalose 6-phosphate → D-Glucose 6-phosphate + D-Glucose in the cytosol. Trehalose-6-phosphate hydrolase (EC 3.2.1.122, 3.2.1.93), encoded by CLOINNGCF_900116735_05540.
- UDPglucose ⇌ UDPgalactose in the cytosol. UDPglucose 4-epimerase (EC 5.1.3.2), encoded by CLOINNGCF_900116735_09110 or CLOINNGCF_900116735_16305 or CLOINNGCF_900116735_16660.
- H2O + Uridine → D-Ribose + Uracil in the cytosol. Uridine hydrolase (EC 3.2.2.3), encoded by CLOINNGCF_900116735_15970.
- D-Xylose ⇌ D-Xylulose in the cytosol. Xylose isomerase (EC 5.3.1.5), no gene assigned.
- ATP + D-Xylulose → ADP + H+ + D-Xylulose 5-phosphate in the cytosol. Xylulokinase (EC 2.7.1.17), encoded by CLOINNGCF_900116735_06545.
- Maltose + Maltotriose → D-Glucose + Maltotetraose in the cytosol. Amylomaltase (maltotriose) (EC 2.4.1.25), encoded by CLOINNGCF_900116735_01320.
- Maltose + Maltotetraose → D-Glucose + Maltopentaose in the cytosol. Amylomaltase (maltotetraose) (EC 2.4.1.25), encoded by CLOINNGCF_900116735_01320.
- Maltose + Maltopentaose → D-Glucose + Maltohexaose in the cytosol. Amylomaltase (maltopentaose) (EC 2.4.1.25), encoded by CLOINNGCF_900116735_01320.
- Maltose + Maltohexaose → D-Glucose + Maltoheptaose in the cytosol. Amylomaltase (maltohexaose) (EC 2.4.1.25), encoded by CLOINNGCF_900116735_01320.
- Maltoheptaose + Phosphate ⇌ D-Glucose 1-phosphate + Maltohexaose in the cytosol. Maltodextrin phosphorylase (maltoheptaose) (EC 2.4.1.1), encoded by CLOINNGCF_900116735_01325.
- Maltopentaose + Phosphate ⇌ D-Glucose 1-phosphate + Maltotetraose in the cytosol. Maltodextrin phosphorylase (maltopentaose) (EC 2.4.1.1), encoded by CLOINNGCF_900116735_01325.
- Maltohexaose + Phosphate ⇌ D-Glucose 1-phosphate + Maltopentaose in the cytosol. Maltodextrin phosphorylase (maltohexaose) (EC 2.4.1.1), encoded by CLOINNGCF_900116735_01325.
- H2O + Maltotetraose → D-Glucose + Maltotriose in the cytosol. Maltodextrin glucosidase (maltotetraose), no gene assigned.
- H2O + Maltotriose → D-Glucose + Maltose in the cytosol. Maltodextrin glucosidase (maltotriose) (EC 3.2.1.20), no gene assigned.